One subsystem of SRR9220527.asm1 (Gibbons-Lab/2021_microbiome_course_data), a genome-scale metabolic model of an organism or community that the file does not name: 4 reactions and 2 genes.
The model file names no subsystems; reactions are grouped by the subsystem or pathway that their identifiers have in BiGG, VMH, KEGG or MetaCyc, so a group may be only a fragment of its pathway.

- Farnesyl diphosphate + 7 Isopentenyl diphosphate → All trans Decaprenyl diphosphate + 7 Diphosphate in the cytosol. Decaprenyl synthase (EC 2.5.1.91), encoded by k141_17_121 or k141_27_52.
- All trans Decaprenyl diphosphate + Isopentenyl diphosphate + H+ → Diphosphate + Undecaprenyl diphosphate in the cytosol. Undecaprenyl-diphosphate synthase, encoded by k141_27_52.
- Geranylgeranyl diphosphate + 7 Isopentenyl diphosphate + H+ → 7 Diphosphate + Undecaprenyl diphosphate in the cytosol. IPDPUDCT, encoded by k141_27_52.
- 2-C-methyl-D-erythritol 2,4-cyclodiphosphate + H+ → 1-hydroxy-2-methyl-2-(E)-butenyl 4-diphosphate + H2O in the cytosol. 2C-methyl-D-erythritol 2,4 cyclodiphosphate dehydratase, no gene assigned.

Genes: k141_17_121, k141_27_52

Subsystem: Polyprenyl Metabolism